coumarins biosynthesis (engineered) in an organism or community that the file does not name
Subsystem of C_symbiosum (DriesClose/Validation-PaRMMoSaHN), a genome-scale metabolic model of an organism or community that the file does not name. It holds 4 reactions and 5 genes.

reaction | equation | compartment | EC | gene rule | PMID
rxn00495_c0: L-phenylalanine ammonia-lyase (trans-cinnamate-forming) | L-Phenylalanine => NH3 + (E)-Cinnamate | cytosol | 4.3.1.23, 4.3.1.25 | NOEMGP_00750 or NOEMGP_14320 or NOEMGP_14590 or NOEMGP_16815 | -
rxn00530_c0: L-tyrosine ammonia-lyase (trans-p-hydroxycinnamate-forming) | L-Tyrosine => NH3 + 4-Coumarate | cytosol | 4.3.1.23, 4.3.1.25 | NOEMGP_00750 or NOEMGP_14320 or NOEMGP_14590 or NOEMGP_16815 | -
rxn01426_c0: S-Adenosyl-L-methionine:caffeoyl-CoA 3-O-methyltransferase | S-Adenosyl-L-methionine + Caffeoyl-CoA <=> H+ + S-Adenosyl-homocysteine + Feruloyl-CoA | cytosol | 2.1.1.104 | NOEMGP_21800 | -
rxn04432_c0: S-adenosyl-L-methionine:caffeoyl-CoA 3-O-methyltransferase | S-Adenosyl-L-methionine + 5-Hydroxyferuloyl-CoA <=> 2 H+ + S-Adenosyl-homocysteine + Sinapoyl-CoA | cytosol | 2.1.1.104 | NOEMGP_21800 | -